KBase model GCF_000092365.1: Pentose phosphate pathway
Organism: Arcanobacterium haemolyticum DSM 20595
10 reactions and 10 genes.
The model file names no subsystems; reactions are grouped by the subsystem or pathway that their identifiers have in BiGG, VMH, KEGG or MetaCyc, so a group may be only a fragment of its pathway.

reaction | equation | compartment | EC | gene rule | PMID
rxn00772_c0: ATP:D-ribose 5-phosphotransferase | ATP + D-Ribose <-> ADP + H+ + ribose-5-phosphate | cytosol | 2.7.1.15 | ARCH_RS08685 | -
rxn00777_c0: D-ribose-5-phosphate aldose-ketose-isomerase | ribose-5-phosphate <-> D-Ribulose5-phosphate | cytosol | 5.3.1.6 | ARCH_RS02430 and ARCH_RS07430 | -
rxn01116_c0: D-Ribulose-5-phosphate 3-epimerase | D-Ribulose5-phosphate <-> D-Xylulose5-phosphate | cytosol | 5.1.3.1 | ARCH_RS04370 | -
rxn01200_c0: Sedoheptulose-7-phosphate:D-glyceraldehyde-3-phosphate glycolaldehyde transferase | Glyceraldehyde3-phosphate + Sedoheptulose7-phosphate <-> ribose-5-phosphate + D-Xylulose5-phosphate | cytosol | 2.2.1.1 | ARCH_RS04475 | -
rxn00770_c0: ATP:D-ribose-5-phosphate diphosphotransferase | ATP + ribose-5-phosphate <-> AMP + H+ + PRPP | cytosol | 2.7.6.1 | ARCH_RS07655 | -
rxn01123_c0: ATP:2-dehydro-3-deoxy-D-gluconate 6-phosphotransferase | ATP + 2-keto-3-deoxygluconate <-> ADP + H+ + 2-Keto-3-deoxy-6-phosphogluconate | cytosol | 2.7.1.178, 2.7.1.45 | ARCH_RS02235 | -
rxn03884_c0: 2-dehydro-3-deoxy-D-gluconate-6-phosphate D-glyceraldehyde-3-phosphate-lyase | 2-Keto-3-deoxy-6-phosphogluconate <-> Pyruvate + Glyceraldehyde3-phosphate | cytosol | 4.1.2.-, 4.1.2.14 | ARCH_RS02240 | -
rxn01333_c0: sedoheptulose-7-phosphate:D-glyceraldehyde-3-phosphate glyceronetransferase | Glyceraldehyde3-phosphate + Sedoheptulose7-phosphate <-> D-fructose-6-phosphate + D-Erythrose4-phosphate | cytosol | 2.2.1.2 | ARCH_RS00225 | -
rxn00784_c0: 2-deoxy-D-ribose-5-phosphate acetaldehyde-lyase (D-glyceraldehyde-3-phosphate-forming) | deoxyribose-5-phosphate <-> Acetaldehyde + Glyceraldehyde3-phosphate | cytosol | 4.1.2.4 | ARCH_RS06365 | -
rxn01987_c0: Deoxyribokinase | ADP + H+ + deoxyribose-5-phosphate <-> ATP + Thyminose | cytosol | 2.7.1.15 | ARCH_RS08685 | -